One subsystem of Marino_base (Unsaif/metabolic_modelling_advancements), a genome-scale metabolic model of an organism or community that the file does not name: 3 reactions and 6 genes.
The model file names no subsystems; reactions are grouped by the subsystem or pathway that their identifiers have in BiGG, VMH, KEGG or MetaCyc, so a group may be only a fragment of its pathway.

reaction | equation | compartment | EC | gene rule | PMID
Pyruvate carboxylase | ATP + Bicarbonate + Pyruvate -> ADP + H+ + Oxaloacetate + Phosphate | cytosol | 6.4.1.1 | WP_014578015.1 or WP_014579053.1 | -
Pyruvate dehydrogenase (dihydrolipoamide dehydrogenase) reversible | NAD+ + Dihydrolipoamide -> H+ + NADH + Lipoamide | cytosol | 1.8.1.4 | WP_008174390.1 or WP_014577040.1 or WP_014578971.1 | -
Oxoglutarate dehydrogenase (lipoamide) | 2-Oxoglutarate + H+ + Lipoamide <-> CO2 + S Succinyldihydrolipoamide | cytosol | 1.2.4.2 | WP_008174385.1 | -

Subsystem: TCA cycle